A KEGG organism pathway
Organism: Sporosarcina trichiuri (Prokaryotes > Bacteria > Bacilli > Sporosarcina)
Projected from a reference pathway through KEGG orthologs, so not all of it need apply to this organism.
Only part of this genome's gene assignments is listed here. (part 2 of 3)

Reaction sequence 22
(10) Protoporphyrin <=> Heme. Protoporphyrin + Fe2+ <=> Heme + 2 H+ (R00310, EC 4.98.1.1). Catalysed by protoporphyrin/coproporphyrin ferrochelatase: hemH (QWT68_08635).

Reaction sequence 23 (genes listed for only part of it)
(1) L-Aspartate <=> 4-Phospho-L-aspartate. Reaction R00480 (QWT68_07605, QWT68_11985), as in step 1 of reaction sequence 6.
(2) 4-Phospho-L-aspartate <=> L-Aspartate 4-semialdehyde. Reaction R02291 (QWT68_06800), as in step 2 of reaction sequence 6.
(3) L-Aspartate 4-semialdehyde <=> L-Homoserine. Reaction R01773 or R01775.
(4) L-Homoserine <=> O-Succinyl-L-homoserine. Succinyl-CoA + L-Homoserine <=> CoA + O-Succinyl-L-homoserine (R01777, EC 2.3.1.46). Catalysed by homoserine O-succinyltransferase/O-acetyltransferase: metA (QWT68_02540).
(5) O-Succinyl-L-homoserine <=> L-Cystathionine. Reaction R03260.
(6) From the product of step 3: L-Homoserine <=> O-Phospho-L-homoserine. ATP + L-Homoserine <=> ADP + O-Phospho-L-homoserine (R01771, EC 2.7.1.39). Catalysed by homoserine kinase: thrB (QWT68_11970).
(7) O-Phospho-L-homoserine <=> L-Cystathionine. Reaction R13363.
(8) L-Cystathionine <=> L-Homocysteine. L-Cystathionine + H2O <=> L-Homocysteine + Ammonia + Pyruvate (R01286, EC 4.4.1.13). Catalysed by cysteine-S-conjugate beta-lyase: QWT68_02045, QWT68_03910.
(9) L-Homocysteine <=> L-Methionine. 5-Methyltetrahydrofolate + L-Homocysteine <=> Tetrahydrofolate + L-Methionine (R00946, EC 2.1.1.13). Catalysed by 5-methyltetrahydrofolate--homocysteine methyltransferase: metH (QWT68_13105).

Reaction sequence 24 (genes listed for only part of it)
(1) D-Glyceraldehyde 3-phosphate + Pyruvate <=> 1-Deoxy-D-xylulose 5-phosphate. Pyruvate + D-Glyceraldehyde 3-phosphate <=> 1-Deoxy-D-xylulose 5-phosphate + CO2 (R05636, EC 2.2.1.7). Catalysed by 1-deoxy-D-xylulose-5-phosphate synthase: dxs (QWT68_05455).
(2) 1-Deoxy-D-xylulose 5-phosphate <=> 2-C-Methyl-D-erythritol 4-phosphate. Reaction R05688.
(3) 2-C-Methyl-D-erythritol 4-phosphate <=> 4-(Cytidine 5'-diphospho)-2-C-methyl-D-erythritol. 2-C-Methyl-D-erythritol 4-phosphate + CTP <=> 4-(Cytidine 5'-diphospho)-2-C-methyl-D-erythritol + Diphosphate (R05633, EC 2.7.7.60). Catalysed by 2-C-methyl-D-erythritol 4-phosphate cytidylyltransferase: ispD (QWT68_13170).
(4) 4-(Cytidine 5'-diphospho)-2-C-methyl-D-erythritol <=> 2-Phospho-4-(cytidine 5'-diphospho)-2-C-methyl-D-erythritol. 4-(Cytidine 5'-diphospho)-2-C-methyl-D-erythritol + ATP <=> 2-Phospho-4-(cytidine 5'-diphospho)-2-C-methyl-D-erythritol + ADP (R05634, EC 2.7.1.148). Catalysed by 4-diphosphocytidyl-2-C-methyl-D-erythritol kinase: ispE (QWT68_11805).
(5) 2-Phospho-4-(cytidine 5'-diphospho)-2-C-methyl-D-erythritol <=> 2-C-Methyl-D-erythritol 2,4-cyclodiphosphate. 2-Phospho-4-(cytidine 5'-diphospho)-2-C-methyl-D-erythritol <=> 2-C-Methyl-D-erythritol 2,4-cyclodiphosphate + CMP (R05637, EC 4.6.1.12). Catalysed by 2-C-methyl-D-erythritol 2,4-cyclodiphosphate synthase: ispF (QWT68_13175).
(6) 2-C-Methyl-D-erythritol 2,4-cyclodiphosphate <=> 1-Hydroxy-2-methyl-2-butenyl 4-diphosphate. 2-C-Methyl-D-erythritol 2,4-cyclodiphosphate + 2 Reduced ferredoxin <=> 1-Hydroxy-2-methyl-2-butenyl 4-diphosphate + H2O + 2 Oxidized ferredoxin (R08689, EC 1.17.7.1). Catalysed by (E)-4-hydroxy-3-methylbut-2-enyl-diphosphate synthase: ispG (QWT68_05695). Alternatively: 1-Hydroxy-2-methyl-2-butenyl 4-diphosphate + H2O + Oxidized flavodoxin <=> 2-C-Methyl-D-erythritol 2,4-cyclodiphosphate + Reduced flavodoxin (R10859, EC 1.17.7.3). Catalysed by (E)-4-hydroxy-3-methylbut-2-enyl-diphosphate synthase: ispG.
(7) 1-Hydroxy-2-methyl-2-butenyl 4-diphosphate <=> Isopentenyl diphosphate. Reaction R05884.
(8) Isopentenyl diphosphate <=> Dimethylallyl diphosphate. Reaction R01123.

Reaction sequence 25 (genes listed for only part of it)
(1) L-Glutamyl-tRNA(Glu) <=> (S)-4-Amino-5-oxopentanoate. Reaction R04109 (hemA), as in step 2 of reaction sequence 22.
(2) (S)-4-Amino-5-oxopentanoate <=> 5-Aminolevulinate. Reaction R02272.
(3) 5-Aminolevulinate <=> Porphobilinogen. Reaction R00036 (hemB), as in step 4 of reaction sequence 22.
(4) Porphobilinogen <=> Hydroxymethylbilane. Reaction R00084 (hemC), as in step 5 of reaction sequence 22.
(5) Hydroxymethylbilane <=> Uroporphyrinogen III. Reaction R03165.
(6) Uroporphyrinogen III <=> Coproporphyrinogen III. Reaction R03197 (hemE), as in step 7 of reaction sequence 22.
(7) Coproporphyrinogen III <=> Coproporphyrin III. Coproporphyrinogen III + 3 Oxygen <=> Coproporphyrin III + 3 Hydrogen peroxide (R04178, EC 1.3.3.15). Catalysed by protoporphyrinogen/coproporphyrinogen III oxidase: hemY.
(8) Coproporphyrin III <=> Fe-coproporphyrin III. Fe-coproporphyrin III + 2 H+ <=> Coproporphyrin III + Fe2+ (R11329, EC 4.99.1.9). Catalysed by protoporphyrin/coproporphyrin ferrochelatase: hemH.
(9) Fe-coproporphyrin III <=> Heme. Reaction R11522.

Reaction sequence 26 (genes listed for only part of it)
(1) Oxaloacetate + Propanoyl-CoA <=> 2-Methylcitrate. 2-Methylcitrate + CoA <=> Propanoyl-CoA + Oxaloacetate + H2O (R00931, EC 2.3.3.5). Catalysed by 2-methylcitrate synthase: citZ.
(2) 2-Methylcitrate <=> 2-Methyl-trans-aconitate. Reaction R11263.
(3) 2-Methyl-trans-aconitate <=> (Z)-But-2-ene-1,2,3-tricarboxylate. Reaction R11264.
(4) (Z)-But-2-ene-1,2,3-tricarboxylate <=> (2S,3R)-3-Hydroxybutane-1,2,3-tricarboxylate. (2S,3R)-3-Hydroxybutane-1,2,3-tricarboxylate <=> (Z)-But-2-ene-1,2,3-tricarboxylate + H2O (R04425, EC 4.2.1.99). Catalysed by aconitate hydratase A / 2-methylisocitrate dehydratase: acnA.
(5) (2S,3R)-3-Hydroxybutane-1,2,3-tricarboxylate <=> Succinate. Reaction R00409.
(6) Succinate <=> Fumarate. Reaction R02164 (sdhA, sdhB), as in step 5 of reaction sequence 9.
(7) Fumarate <=> (S)-Malate. Reaction R01082 (fumC), as in step 6 of reaction sequence 9.
(8) (S)-Malate <=> Oxaloacetate. Reaction R00342 (mdh), as in step 7 of reaction sequence 9.

Reaction sequence 27 (genes listed for only part of it)
(1) ADP <=> dADP. Reaction R02017.
(2) dADP <=> dATP. ATP + dADP <=> ADP + dATP (R01137, EC 2.7.4.6). Catalysed by nucleoside-diphosphate kinase: ndk.
(3) New starting compound: GDP <=> dGDP. Reaction R02019.
(4) dGDP <=> dGTP. ATP + dGDP <=> ADP + dGTP (R01857, EC 2.7.4.6). Catalysed by nucleoside-diphosphate kinase: ndk.
(5) New starting compound: CDP <=> dCDP. Reaction R02024.
(6) dCDP <=> dCTP. ATP + dCDP <=> ADP + dCTP (R02326, EC 2.7.4.6). Catalysed by nucleoside-diphosphate kinase: ndk.
(7) New starting compound: UDP <=> dUDP. Reaction R02018.
(8) dUDP <=> dUTP. ATP + dUDP <=> ADP + dUTP (R02331, EC 2.7.4.6). Catalysed by nucleoside-diphosphate kinase: ndk.

Reaction sequence 28
(1) Glycine + Lipoylprotein <=> [Protein]-S8-aminomethyldihydrolipoyllysine + CO2 (R03425, EC 1.4.4.2). Catalysed by glycine cleavage system P protein (glycine dehydrogenase) subunit 1: gcvPA (QWT68_05570).
(2) [Protein]-S8-aminomethyldihydrolipoyllysine + Tetrahydrofolate <=> Dihydrolipoylprotein + 5,10-Methylenetetrahydrofolate + Ammonia (R04125, EC 2.1.2.10). Catalysed by glycine cleavage system T protein (aminomethyltransferase): gcvT (QWT68_05575).
(3) Dihydrolipoylprotein <=> Lipoylprotein. Dihydrolipoylprotein + NAD+ <=> Lipoylprotein + NADH + H+ (R03815, EC 1.8.1.4). Catalysed by dihydrolipoyl dehydrogenase: lpdA.
(4) From the substrate of step 2: Glycine + Tetrahydrofolate <=> Ammonia + 5,10-Methylenetetrahydrofolate. Glycine + Tetrahydrofolate + NAD+ <=> 5,10-Methylenetetrahydrofolate + Ammonia + CO2 + NADH + H+ (R01221, EC 1.4.1.27). Catalysed by glycine cleavage system P protein (glycine dehydrogenase) subunit 1: gcvPA; dihydrolipoyl dehydrogenase: lpdA; glycine cleavage system T protein (aminomethyltransferase): gcvT; glycine cleavage system H protein: gcvH (QWT68_01800).

Reaction sequence 29 (genes listed for only part of it)
(1) UDP <=> dUDP. Reaction R02018.
(2) dUDP <=> dUTP. Reaction R02331 (ndk), as in step 8 of reaction sequence 27.
(3) dUTP <=> dUMP. Reaction R02100.
(4) dUMP <=> dTMP. 5,10-Methylenetetrahydrofolate + dUMP + NADPH + H+ <=> Tetrahydrofolate + dTMP + NADP+ (R06613, EC 2.1.1.148). Catalysed by thymidylate synthase (FAD): thyX (QWT68_00060), thyX (QWT68_15540).
(5) dTMP <=> dTDP. ATP + dTMP <=> ADP + dTDP (R02094, EC 2.7.4.9). Catalysed by dTMP kinase: tmk (QWT68_11890).
(6) dTDP <=> dTTP. ATP + dTDP <=> ADP + dTTP (R02093, EC 2.7.4.6). Catalysed by nucleoside-diphosphate kinase: ndk.

Reaction sequence 30
(1) Chorismate <=> Prephenate (R01715, EC 5.4.99.5). Catalysed by chorismate mutase: aroH (QWT68_06300).
(2) Prephenate <=> Phenylpyruvate. Prephenate <=> Phenylpyruvate + H2O + CO2 (R01373, EC 4.2.1.51). Catalysed by prephenate dehydratase: pheA (QWT68_04200).
(3) Phenylpyruvate <=> L-Phenylalanine. L-Phenylalanine + 2-Oxoglutarate <=> Phenylpyruvate + L-Glutamate (R00694, EC 2.6.1.9). Catalysed by histidinol-phosphate aminotransferase: hisC.

Reaction sequence 31 (genes listed for only part of it)
(1) Ammonia <=> Carbamoyl phosphate. Reaction R00149.
(2) Carbamoyl phosphate + L-Ornithine <=> L-Citrulline. Carbamoyl phosphate + L-Ornithine <=> Orthophosphate + L-Citrulline (R01398, EC 2.1.3.3). Catalysed by ornithine carbamoyltransferase: argF (QWT68_03290).
(3) L-Citrulline + L-Aspartate <=> N-(L-Arginino)succinate. Reaction R01954.
(4) N-(L-Arginino)succinate <=> L-Arginine + Fumarate. N-(L-Arginino)succinate <=> Fumarate + L-Arginine (R01086, EC 4.3.2.1). Catalysed by argininosuccinate lyase: argH (QWT68_02405).
(5) L-Arginine <=> L-Ornithine + Urea. L-Arginine + H2O <=> L-Ornithine + Urea (R00551, EC 3.5.3.1). Catalysed by arginase: rocF (QWT68_13540).

Reaction sequence 32 (genes listed for only part of it)
(1) UMP <=> UDP. ATP + UMP <=> ADP + UDP (R00158, EC 2.7.4.22). Catalysed by uridylate kinase: pyrH (QWT68_06915).
(2) UDP <=> UTP. ATP + UDP <=> ADP + UTP (R00156, EC 2.7.4.6). Catalysed by nucleoside-diphosphate kinase: ndk.
(3) UTP <=> CTP. Reaction R00571 or R00573.
(4) CTP <=> CDP. ATP + CDP <=> ADP + CTP (R00570, EC 2.7.4.6). Catalysed by nucleoside-diphosphate kinase: ndk.

Reaction sequence 33 (genes listed for only part of it)
(1) L-Arginine <=> Agmatine. Reaction R00566.
(2) Agmatine <=> Putrescine. Agmatine + H2O <=> Putrescine + Urea (R01157, EC 3.5.3.11). Catalysed by agmatinase: speB (QWT68_15135).
(3) New starting compound: S-Adenosyl-L-methionine <=> S-Adenosylmethioninamine. S-Adenosyl-L-methionine + H+ <=> S-Adenosylmethioninamine + CO2 (R00178, EC 4.1.1.50). Catalysed by S-adenosylmethionine decarboxylase: speD (QWT68_15125).
(4) S-Adenosylmethioninamine + Putrescine <=> Spermidine. S-Adenosylmethioninamine + Putrescine <=> 5'-Methylthioadenosine + Spermidine (R01920, EC 2.5.1.16). Catalysed by spermidine synthase: speE (QWT68_15130).

Reaction sequence 34 (genes listed for only part of it)
(1) Tetrahydrofolate <=> 5,10-Methylenetetrahydrofolate. 5,10-Methylenetetrahydrofolate + Glycine + H2O <=> Tetrahydrofolate + L-Serine (R00945, EC 2.1.2.1). Catalysed by glycine hydroxymethyltransferase: glyA (QWT68_10505).
(2) 5,10-Methylenetetrahydrofolate <=> 5,10-Methenyltetrahydrofolate. 5,10-Methylenetetrahydrofolate + NADP+ <=> 5,10-Methenyltetrahydrofolate + NADPH (R01220, EC 1.5.1.5). Catalysed by methylenetetrahydrofolate dehydrogenase (NADP+) / methenyltetrahydrofolate cyclohydrolase: folD (QWT68_05475).
(3) 5,10-Methenyltetrahydrofolate <=> 10-Formyltetrahydrofolate. 5,10-Methenyltetrahydrofolate + H2O <=> 10-Formyltetrahydrofolate + H+ (R01655, EC 3.5.4.9). Catalysed by methylenetetrahydrofolate dehydrogenase (NADP+) / methenyltetrahydrofolate cyclohydrolase: folD.
(4) 10-Formyltetrahydrofolate <=> Tetrahydrofolate. Reaction R00943.

Reaction sequence 35 (genes listed for only part of it)
(1) Pyruvate <=> (R)-2-Methylmalate. Reaction R07399.
(2) (R)-2-Methylmalate <=> 2-Methylmaleate. (R)-2-Methylmalate <=> 2-Methylmaleate + H2O (R03896, EC 4.2.1.35). Catalysed by 3-isopropylmalate/(R)-2-methylmalate dehydratase large subunit: leuC; 3-isopropylmalate/(R)-2-methylmalate dehydratase small subunit: leuD.
(3) 2-Methylmaleate <=> D-erythro-3-Methylmalate. 2-Methylmaleate + H2O <=> D-erythro-3-Methylmalate (R03898, EC 4.2.1.35). Catalysed by 3-isopropylmalate/(R)-2-methylmalate dehydratase large subunit: leuC; 3-isopropylmalate/(R)-2-methylmalate dehydratase small subunit: leuD.
(4) D-erythro-3-Methylmalate <=> 2-Oxobutanoate. 2-Oxobutanoate + CO2 + NADH + H+ <=> D-erythro-3-Methylmalate + NAD+ (R00994, EC 1.1.1.85). Catalysed by 3-isopropylmalate dehydrogenase: leuB.

Reaction sequence 36 (genes listed for only part of it)
(1) Nitrate <=> Nitrite. Nitrite + Acceptor + H2O <=> Nitrate + Reduced acceptor (R00798, EC 1.7.99.-). Catalysed by nitrate reductase / nitrite oxidoreductase, alpha subunit: QWT68_11170; nitrate reductase / nitrite oxidoreductase, beta subunit: narH (QWT68_11165); nitrate reductase gamma subunit: narI (QWT68_11155). Alternatively: Nitrate + Hydroquinone <=> Nitrite + Quinone + H2O (R09497, EC 1.7.5.1). Catalysed by nitrate reductase / nitrite oxidoreductase, alpha subunit: QWT68_11170; nitrate reductase / nitrite oxidoreductase, beta subunit: narH; nitrate reductase gamma subunit: narI.
(2) Nitrite <=> Ammonia. Reaction R00787 or R05712.

Further reactions
Hexanoyl-CoA <=> trans-Hex-2-enoyl-CoA. Hexanoyl-CoA + FAD <=> trans-Hex-2-enoyl-CoA + FADH2 (R04751, EC 1.3.8.1). Catalysed by butyryl-CoA dehydrogenase: QWT68_10630.
Butanoyl-CoA <=> Crotonoyl-CoA. Butanoyl-CoA + FAD <=> FADH2 + Crotonoyl-CoA (R01175, EC 1.3.8.1). Catalysed by butyryl-CoA dehydrogenase: QWT68_10630.
Acetyl-CoA <=> Malonyl-CoA. ATP + Acetyl-CoA + HCO3- <=> ADP + Orthophosphate + Malonyl-CoA (R00742, EC 6.4.1.2). Catalysed by acetyl-CoA carboxylase, biotin carboxylase subunit: accC (QWT68_05490); acetyl-CoA carboxylase carboxyl transferase subunit beta: accD (QWT68_03055).
(S)-Methylmalonyl-CoA <=> (R)-Methylmalonyl-CoA. (R)-Methylmalonyl-CoA <=> (S)-Methylmalonyl-CoA (R02765, EC 5.1.99.1). Catalysed by methylmalonyl-CoA/ethylmalonyl-CoA epimerase: mce (QWT68_05345).
Malonyl-CoA + Acyl-carrier protein <=> Malonyl-[acyl-carrier protein]. Malonyl-CoA + Acyl-carrier protein <=> CoA + Malonyl-[acyl-carrier protein] (R01626, EC 2.3.1.39). Catalysed by [acyl-carrier-protein] S-malonyltransferase: fabD (QWT68_07230).
Pyruvate <=> Oxaloacetate. ATP + Pyruvate + HCO3- <=> ADP + Orthophosphate + Oxaloacetate (R00344, EC 6.4.1.1). Catalysed by pyruvate carboxylase: pyc (QWT68_07665).
(2S)-Ethylmalonyl-CoA <=> (2R)-Ethylmalonyl-CoA (R09979, EC 5.1.99.1). Catalysed by methylmalonyl-CoA/ethylmalonyl-CoA epimerase: mce.
2-Oxoglutarate <=> L-Glutamate. L-Glutamate + NADP+ + H2O <=> 2-Oxoglutarate + Ammonia + NADPH + H+ (R00248, EC 1.4.1.4). Catalysed by glutamate dehydrogenase (NADP+): gdhA (QWT68_02575).
D-Erythrose 4-phosphate + Glycerone phosphate <=> Sedoheptulose 1,7-bisphosphate. Sedoheptulose 1,7-bisphosphate <=> Glycerone phosphate + D-Erythrose 4-phosphate (R01829, EC 4.1.2.13). Catalysed by fructose-bisphosphate aldolase, class I: QWT68_14385.
GTP <=> Formamidopyrimidine nucleoside triphosphate. GTP + H2O <=> Formamidopyrimidine nucleoside triphosphate (R00428, EC 3.5.4.16). Catalysed by GTP cyclohydrolase IA: folE (QWT68_06345).
Formamidopyrimidine nucleoside triphosphate <=> 2,5-Diaminopyrimidine nucleoside triphosphate. Formamidopyrimidine nucleoside triphosphate + H2O <=> 2,5-Diaminopyrimidine nucleoside triphosphate + Formate (R05046, EC 3.5.4.16). Catalysed by GTP cyclohydrolase IA: folE.
2,5-Diaminopyrimidine nucleoside triphosphate <=> 2,5-Diamino-6-(5'-triphosphoryl-3',4'-trihydroxy-2'-oxopentyl)-amino-4-oxopyrimidine (R05048, EC 3.5.4.16). Catalysed by GTP cyclohydrolase IA: folE.
2,5-Diamino-6-(5'-triphosphoryl-3',4'-trihydroxy-2'-oxopentyl)-amino-4-oxopyrimidine <=> 7,8-Dihydroneopterin 3'-triphosphate. 7,8-Dihydroneopterin 3'-triphosphate + H2O <=> 2,5-Diamino-6-(5'-triphosphoryl-3',4'-trihydroxy-2'-oxopentyl)-amino-4-oxopyrimidine (R04639, EC 3.5.4.16). Catalysed by GTP cyclohydrolase IA: folE.
7,8-Dihydroneopterin <=> 6-(Hydroxymethyl)-7,8-dihydropterin. 7,8-Dihydroneopterin <=> Glycolaldehyde + 6-(Hydroxymethyl)-7,8-dihydropterin (R03504, EC 4.1.2.25). Catalysed by 7,8-dihydroneopterin aldolase/epimerase/oxygenase: folB (QWT68_11665).
6-(Hydroxymethyl)-7,8-dihydropterin <=> 6-Hydroxymethyl-7,8-dihydropterin diphosphate. ATP + 6-(Hydroxymethyl)-7,8-dihydropterin <=> AMP + 6-Hydroxymethyl-7,8-dihydropterin diphosphate (R03503, EC 2.7.6.3). Catalysed by 2-amino-4-hydroxy-6-hydroxymethyldihydropteridine diphosphokinase: folK (QWT68_11660).
6-(Hydroxymethyl)-7,8-dihydropterin <=> Dihydropteroate. 6-(Hydroxymethyl)-7,8-dihydropterin + 4-Aminobenzoate <=> Dihydropteroate + H2O (R03066, EC 2.5.1.15). Catalysed by dihydropteroate synthase: folP (QWT68_11670).
6-Hydroxymethyl-7,8-dihydropterin diphosphate <=> Dihydropteroate. 6-Hydroxymethyl-7,8-dihydropterin diphosphate + 4-Aminobenzoate <=> Diphosphate + Dihydropteroate (R03067, EC 2.5.1.15). Catalysed by dihydropteroate synthase: folP.
L-Methionine <=> S-Adenosyl-L-methionine. Orthophosphate + Diphosphate + S-Adenosyl-L-methionine <=> ATP + L-Methionine + H2O (R00177, EC 2.5.1.6). Catalysed by S-adenosylmethionine synthetase: metK (QWT68_02285), metK (QWT68_15115).
5'-Methylthioadenosine <=> S-Methyl-5-thio-D-ribose 1-phosphate. 5'-Methylthioadenosine + Orthophosphate <=> Adenine + S-Methyl-5-thio-D-ribose 1-phosphate (R01402, EC 2.4.2.28). Catalysed by purine-nucleoside/S-methyl-5'-thioadenosine phosphorylase / adenosine deaminase: pgeF (QWT68_12540).
1-(5'-Phosphoribosyl)-5-amino-4-(N-succinocarboxamide)-imidazole <=> 1-(5'-Phosphoribosyl)-5-amino-4-imidazolecarboxamide. 1-(5'-Phosphoribosyl)-5-amino-4-(N-succinocarboxamide)-imidazole <=> Fumarate + 1-(5'-Phosphoribosyl)-5-amino-4-imidazolecarboxamide (R04559, EC 4.3.2.2). Catalysed by adenylosuccinate lyase: purB.
15-cis-Phytoene <=> all-trans-Phytofluene. 15-cis-Phytoene + Acceptor <=> all-trans-Phytofluene + Reduced acceptor (R09692, EC 1.3.99.28, 1.3.99.29, 1.3.99.31). Catalysed by phytoene desaturase: crtI (QWT68_03920), crtI (QWT68_13920).
all-trans-Phytofluene <=> all-trans-zeta-Carotene. all-trans-Phytofluene + Acceptor <=> all-trans-zeta-Carotene + Reduced acceptor (R04787, EC 1.3.99.28, 1.3.99.29, 1.3.99.31). Catalysed by phytoene desaturase: crtI.
all-trans-zeta-Carotene <=> all-trans-Neurosporene. all-trans-zeta-Carotene + Reduced acceptor + Oxygen <=> all-trans-Neurosporene + 2 H2O + Acceptor (R04798, EC 1.3.99.26, 1.3.99.28, 1.3.99.31). Catalysed by phytoene desaturase: crtI.
all-trans-Neurosporene <=> Lycopene. all-trans-Neurosporene + Reduced acceptor + Oxygen <=> Lycopene + Acceptor + 2 H2O (R04800, EC 1.3.99.26, 1.3.99.31). Catalysed by phytoene desaturase: crtI.
Isochorismate <=> 2-Succinyl-5-enolpyruvyl-6-hydroxy-3-cyclohexene-1-carboxylate. Isochorismate + 2-Oxoglutarate <=> 2-Succinyl-5-enolpyruvyl-6-hydroxy-3-cyclohexene-1-carboxylate + CO2 (R08165, EC 2.2.1.9). Catalysed by 2-succinyl-5-enolpyruvyl-6-hydroxy-3-cyclohexene-1-carboxylate synthase: menD (QWT68_02220).
2-Succinyl-5-enolpyruvyl-6-hydroxy-3-cyclohexene-1-carboxylate <=> (1R,6R)-6-Hydroxy-2-succinylcyclohexa-2,4-diene-1-carboxylate. 2-Succinyl-5-enolpyruvyl-6-hydroxy-3-cyclohexene-1-carboxylate <=> (1R,6R)-6-Hydroxy-2-succinylcyclohexa-2,4-diene-1-carboxylate + Pyruvate (R08166, EC 4.2.99.20). Catalysed by 2-succinyl-6-hydroxy-2,4-cyclohexadiene-1-carboxylate synthase: menH (QWT68_02225).
(1R,6R)-6-Hydroxy-2-succinylcyclohexa-2,4-diene-1-carboxylate <=> 2-Succinylbenzoate. 2-Succinylbenzoate + H2O <=> (1R,6R)-6-Hydroxy-2-succinylcyclohexa-2,4-diene-1-carboxylate (R04031, EC 4.2.1.113). Catalysed by o-succinylbenzoate synthase: menC (QWT68_06600).
2-Succinylbenzoyl-CoA <=> 1,4-Dihydroxy-2-naphthoyl-CoA. 2-Succinylbenzoyl-CoA <=> 1,4-Dihydroxy-2-naphthoyl-CoA + H2O (R07263, EC 4.1.3.36). Catalysed by naphthoate synthase: menB (QWT68_02230).
D-Glycerate <=> 2-Phospho-D-glycerate. D-Glycerate + ATP <=> 2-Phospho-D-glycerate + ADP (R08572, EC 2.7.1.165). Catalysed by glycerate 2-kinase: QWT68_12535.
Malonyl-[acp] methyl ester <=> 3-Ketoglutaryl-[acp] methyl ester. Malonyl-[acp] methyl ester + Malonyl-[acyl-carrier protein] <=> 3-Ketoglutaryl-[acp] methyl ester + CO2 + Acyl-carrier protein (R10115, EC 2.3.1.179). Catalysed by 3-oxoacyl-[acyl-carrier-protein] synthase II: fabF.
3-Hydroxyglutaryl-[acp] methyl ester <=> Enoylglutaryl-[acp] methyl ester. 3-Hydroxyglutaryl-[acp] methyl ester <=> Enoylglutaryl-[acp] methyl ester + H2O (R10117, EC 4.2.1.59). Catalysed by 3-hydroxyacyl-[acyl-carrier-protein] dehydratase: fabZ.
Glutaryl-[acp] methyl ester <=> 3-Ketopimeloyl-[acp] methyl ester. Glutaryl-[acp] methyl ester + Malonyl-[acyl-carrier protein] <=> 3-Ketopimeloyl-[acp] methyl ester + CO2 + Acyl-carrier protein (R10119, EC 2.3.1.179). Catalysed by 3-oxoacyl-[acyl-carrier-protein] synthase II: fabF.
3-Hydroxypimeloyl-[acp] methyl ester <=> Enoylpimeloyl-[acp] methyl ester. 3-Hydroxypimeloyl-[acp] methyl ester <=> Enoylpimeloyl-[acp] methyl ester + H2O (R10121, EC 4.2.1.59). Catalysed by 3-hydroxyacyl-[acyl-carrier-protein] dehydratase: fabZ.
Guanosine <=> alpha-D-Ribose 1-phosphate. Guanosine + Orthophosphate <=> Guanine + alpha-D-Ribose 1-phosphate (R02147, EC 2.4.2.1). Catalysed by purine-nucleoside phosphorylase: deoD (QWT68_04435); purine-nucleoside/S-methyl-5'-thioadenosine phosphorylase / adenosine deaminase: pgeF.
2,5-Diamino-6-(5-phospho-D-ribosylamino)pyrimidin-4(3H)-one <=> 5-Amino-6-(5'-phosphoribosylamino)uracil. 2,5-Diamino-6-(5-phospho-D-ribosylamino)pyrimidin-4(3H)-one + H2O <=> 5-Amino-6-(5'-phosphoribosylamino)uracil + Ammonia (R03459, EC 3.5.4.26). Catalysed by diaminohydroxyphosphoribosylaminopyrimidine deaminase / 5-amino-6-(5-phosphoribosylamino)uracil reductase: ribD (QWT68_12460).
5-Amino-6-(5'-phosphoribosylamino)uracil <=> 5-Amino-6-(5'-phospho-D-ribitylamino)uracil. 5-Amino-6-(5'-phospho-D-ribitylamino)uracil + NADP+ <=> 5-Amino-6-(5'-phosphoribosylamino)uracil + NADPH + H+ (R03458, EC 1.1.1.193). Catalysed by diaminohydroxyphosphoribosylaminopyrimidine deaminase / 5-amino-6-(5-phosphoribosylamino)uracil reductase: ribD.
5-Amino-6-(1-D-ribitylamino)uracil + L-3,4-Dihydroxybutan-2-one 4-phosphate <=> 6,7-Dimethyl-8-(D-ribityl)lumazine. 5-Amino-6-(1-D-ribitylamino)uracil + L-3,4-Dihydroxybutan-2-one 4-phosphate <=> 6,7-Dimethyl-8-(D-ribityl)lumazine + 2 H2O + Orthophosphate (R04457, EC 2.5.1.78). Catalysed by 6,7-dimethyl-8-ribityllumazine synthase: ribE (QWT68_12445).
6,7-Dimethyl-8-(D-ribityl)lumazine <=> Riboflavin. 2 6,7-Dimethyl-8-(D-ribityl)lumazine <=> Riboflavin + 5-Amino-6-(1-D-ribitylamino)uracil (R00066, EC 2.5.1.9). Catalysed by riboflavin synthase: ribE (QWT68_12455).
Adenylyl-[sulfur-carrier protein] <=> Thiocarboxy-[sulfur-carrier protein]. [Enzyme]-S-sulfanylcysteine + Adenylyl-[sulfur-carrier protein] + Reduced acceptor <=> AMP + Thiocarboxy-[sulfur-carrier protein] + [Enzyme]-cysteine + Acceptor (R07461, EC 2.8.1.4). Catalysed by tRNA uracil 4-sulfurtransferase: thiI (QWT68_02970).
4-Amino-5-hydroxymethyl-2-methylpyrimidine diphosphate + 2-(2-Carboxy-4-methylthiazol-5-yl)ethyl phosphate <=> Thiamin monophosphate. 4-Amino-5-hydroxymethyl-2-methylpyrimidine diphosphate + 2-(2-Carboxy-4-methylthiazol-5-yl)ethyl phosphate <=> Thiamin monophosphate + Diphosphate + CO2 (R10712, EC 2.5.1.3). Catalysed by thiamine-phosphate pyrophosphorylase: thiE.
Adenosyl cobyrinate a,c diamide <=> Adenosyl cobyrinate hexaamide. Adenosyl cobyrinate a,c diamide + 4 L-Glutamine + 4 ATP + 4 H2O <=> Adenosyl cobyrinate hexaamide + 4 L-Glutamate + 4 Orthophosphate + 4 ADP (R05225, EC 6.3.5.10). Catalysed by adenosylcobyric acid synthase: QWT68_10680.
Adenosyl cobyrinate hexaamide <=> Adenosyl cobinamide. ATP + Adenosyl cobyrinate hexaamide + (R)-1-Aminopropan-2-ol <=> ADP + Orthophosphate + Adenosyl cobinamide (R07302, EC 6.3.1.10). Catalysed by adenosylcobinamide-phosphate synthase: cbiB (QWT68_10690).
Adenosyl cobyrinate hexaamide <=> Adenosyl cobinamide phosphate. Adenosyl cobyrinate hexaamide + D-1-Aminopropan-2-ol O-phosphate + ATP <=> Adenosyl cobinamide phosphate + ADP + Orthophosphate (R06529, EC 6.3.1.10). Catalysed by adenosylcobinamide-phosphate synthase: cbiB.
Adenosine-GDP-cobinamide + alpha-Ribazole <=> Cobamide coenzyme. Cobamide coenzyme + GMP <=> Adenosine-GDP-cobinamide + alpha-Ribazole (R05223, EC 2.7.8.26). Catalysed by adenosylcobinamide-GDP ribazoletransferase: cobS (QWT68_10675).
L-Tryptophan <=> L-Formylkynurenine. L-Tryptophan + Oxygen <=> L-Formylkynurenine (R00678, EC 1.13.11.11). Catalysed by tryptophan 2,3-dioxygenase: kynA (QWT68_12000).
L-Formylkynurenine <=> L-Kynurenine. L-Formylkynurenine + H2O <=> Formate + L-Kynurenine (R01959, EC 3.5.1.9). Catalysed by arylformamidase: kynB (QWT68_11990).
3-Hydroxy-L-kynurenine <=> 3-Hydroxyanthranilate. 3-Hydroxy-L-kynurenine + H2O <=> 3-Hydroxyanthranilate + L-Alanine (R02668, EC 3.7.1.3). Catalysed by kynureninase: kynU (QWT68_12005).
Deamino-NAD+ <=> NAD+. ATP + Deamino-NAD+ + Ammonia <=> AMP + Diphosphate + NAD+ (R00189, EC 6.3.1.5). Catalysed by NAD+ synthase: nadE (QWT68_15300).
(S)-3-Hydroxy-3-methylglutaryl-CoA <=> Acetoacetate. (S)-3-Hydroxy-3-methylglutaryl-CoA <=> Acetyl-CoA + Acetoacetate (R01360, EC 4.1.3.4). Catalysed by hydroxymethylglutaryl-CoA lyase: QWT68_06615.
Indoleglycerol phosphate <=> Indole. Indoleglycerol phosphate <=> Indole + D-Glyceraldehyde 3-phosphate (R02340, EC 4.2.1.20). Catalysed by tryptophan synthase alpha chain: trpA (QWT68_12940); tryptophan synthase beta chain: trpB (QWT68_12935).
Acetate <=> Acetyl-CoA. ATP + Acetate + CoA <=> AMP + Diphosphate + Acetyl-CoA (R00235, EC 6.2.1.1). Catalysed by acetyl-CoA synthetase: QWT68_02980.
D-Glucose 1-phosphate <=> UDP-glucose. UTP + D-Glucose 1-phosphate <=> Diphosphate + UDP-glucose (R00289, EC 2.7.7.9). Catalysed by UTP--glucose-1-phosphate uridylyltransferase: galU (QWT68_08935).
Adenosine <=> Inosine. Adenosine + H2O <=> Inosine + Ammonia (R01560, EC 3.5.4.4). Catalysed by purine-nucleoside/S-methyl-5'-thioadenosine phosphorylase / adenosine deaminase: pgeF.
Inosine <=> Hypoxanthine. Inosine + Orthophosphate <=> Hypoxanthine + alpha-D-Ribose 1-phosphate (R01863, EC 2.4.2.1). Catalysed by purine-nucleoside phosphorylase: deoD; purine-nucleoside/S-methyl-5'-thioadenosine phosphorylase / adenosine deaminase: pgeF.
Thiamin monophosphate <=> Thiamine. Thiamin monophosphate + H2O <=> Thiamine + Orthophosphate (R02135, EC 3.1.3.100). Catalysed by ribosome biogenesis GTPase / thiamine phosphate phosphatase: rsgA (QWT68_07290), rsgA (QWT68_08385).
N-Carbamoyl-L-aspartate <=> (S)-Dihydroorotate. (S)-Dihydroorotate + H2O <=> N-Carbamoyl-L-aspartate (R01993, EC 3.5.2.3). Catalysed by dihydroorotase: QWT68_07365.
Orotate + 5-Phospho-alpha-D-ribose 1-diphosphate <=> Orotidine 5'-phosphate. Orotidine 5'-phosphate + Diphosphate <=> Orotate + 5-Phospho-alpha-D-ribose 1-diphosphate (R01870, EC 2.4.2.10). Catalysed by orotate phosphoribosyltransferase: pyrE (QWT68_07345).
Orotidine 5'-phosphate <=> UMP. Orotidine 5'-phosphate <=> UMP + CO2 (R00965, EC 4.1.1.23). Catalysed by orotidine-5'-phosphate decarboxylase: pyrF (QWT68_07350).
N-Formimino-L-glutamate <=> L-Glutamate. N-Formimino-L-glutamate + H2O <=> L-Glutamate + Formamide (R02285, EC 3.5.3.8). Catalysed by formiminoglutamase: hutG (QWT68_09245).
L-Threonine <=> 2-Oxobutanoate. L-Threonine <=> 2-Oxobutanoate + Ammonia (R00996, EC 4.3.1.19). Catalysed by threonine dehydratase: ilvA (QWT68_04325).
Ammonia <=> L-Glutamine. ATP + L-Glutamate + Ammonia <=> ADP + Orthophosphate + L-Glutamine (R00253, EC 6.3.1.2). Catalysed by glutamine synthetase: glnA (QWT68_05015), glnA (QWT68_05020).
1-(2-Carboxyphenylamino)-1-deoxy-D-ribulose 5-phosphate <=> Indoleglycerol phosphate. 1-(2-Carboxyphenylamino)-1-deoxy-D-ribulose 5-phosphate <=> Indoleglycerol phosphate + CO2 + H2O (R03508, EC 4.1.1.48). Catalysed by indole-3-glycerol phosphate synthase: trpC (QWT68_12925).
Indoleglycerol phosphate <=> L-Tryptophan. L-Serine + Indoleglycerol phosphate <=> L-Tryptophan + D-Glyceraldehyde 3-phosphate + H2O (R02722, EC 4.2.1.20). Catalysed by tryptophan synthase alpha chain: trpA; tryptophan synthase beta chain: trpB.
(2R)-3-Sulfolactate <=> 3-Sulfopyruvate. (2R)-3-Sulfolactate + NAD+ <=> 3-Sulfopyruvate + NADH + H+ (R07136, EC 1.1.1.37). Catalysed by malate dehydrogenase: mdh.
L-Tyrosine <=> 3-(4-Hydroxyphenyl)pyruvate. L-Tyrosine + 2-Oxoglutarate <=> 3-(4-Hydroxyphenyl)pyruvate + L-Glutamate (R00734, EC 2.6.1.9). Catalysed by histidinol-phosphate aminotransferase: hisC.
Propanoyl-CoA <=> Propenoyl-CoA. Electron-transferring flavoprotein + Propanoyl-CoA <=> Reduced electron-transferring flavoprotein + Propenoyl-CoA (R04432, EC 1.3.8.1). Catalysed by butyryl-CoA dehydrogenase: QWT68_10630.
O-Phospho-L-homoserine <=> L-Threonine. O-Phospho-L-homoserine + H2O <=> L-Threonine + Orthophosphate (R01466, EC 4.2.3.1). Catalysed by threonine synthase: thrC (QWT68_11975).
GTP <=> (8S)-3',8-Cyclo-7,8-dihydroguanosine 5'-triphosphate. GTP + S-Adenosyl-L-methionine + Reduced acceptor <=> (8S)-3',8-Cyclo-7,8-dihydroguanosine 5'-triphosphate + 5'-Deoxyadenosine + L-Methionine + Acceptor (R09394, EC 4.1.99.22). Catalysed by GTP 3',8-cyclase: moaA (QWT68_11085).
(8S)-3',8-Cyclo-7,8-dihydroguanosine 5'-triphosphate <=> Precursor Z. (8S)-3',8-Cyclo-7,8-dihydroguanosine 5'-triphosphate + H2O <=> Precursor Z + Diphosphate (R11372, EC 4.6.1.17). Catalysed by cyclic pyranopterin monophosphate synthase: moaC (QWT68_11115).
L-Serine <=> Pyruvate. L-Serine <=> Pyruvate + Ammonia (R00220, EC 4.3.1.17, 4.3.1.19). Catalysed by L-serine dehydratase: sdaAA (QWT68_07250), sdaAB (QWT68_07255); threonine dehydratase: ilvA.
Decaprenol phosphate + UDP-N-acetyl-D-glucosamine <=> GlcNAc-pyrophosphoryldecaprenol. UDP-N-acetyl-D-glucosamine + Decaprenol phosphate <=> UMP + GlcNAc-pyrophosphoryldecaprenol (R12075, EC 2.7.8.35). Catalysed by UDP-GlcNAc:undecaprenyl-phosphate/decaprenyl-phosphate GlcNAc-1-phosphate transferase: QWT68_08690.
UDP-alpha-D-galactose <=> UDP-glucose. UDP-glucose <=> UDP-alpha-D-galactose (R00291, EC 5.1.3.2). Catalysed by UDP-glucose 4-epimerase: galE (QWT68_09990).
[Lipoyl-carrier protein E2]-N6-octanoyl-L-lysine <=> Enzyme N6-(dihydrolipoyl)lysine. [Lipoyl-carrier protein E2]-N6-octanoyl-L-lysine + [Fe-S] cluster scaffold protein carrying a [4Fe-4S]2+ cluster + 2 S-Adenosyl-L-methionine + 2 Reduced [2Fe-2S] ferredoxin + 8 H+ <=> Enzyme N6-(dihydrolipoyl)lysine + [Fe-S] cluster scaffold protein + 2 Hydrogen sulfide + 4 Fe2+ + 2 L-Methionine + 2 5'-Deoxyadenosine + 2 Oxidized [2Fe-2S] ferredoxin (R12423, EC 2.8.1.8). Catalysed by lipoyl synthase: lipA.
L-Arogenate <=> L-Phenylalanine. L-Arogenate <=> L-Phenylalanine + H2O + CO2 (R00691, EC 4.2.1.51). Catalysed by prephenate dehydratase: pheA.
L-Glutamate 5-semialdehyde <=> L-Glutamate. L-Glutamate 5-semialdehyde + NADP+ + H2O <=> L-Glutamate + NADPH + H+ (R13148, EC 1.2.1.88). Catalysed by 1-pyrroline-5-carboxylate dehydrogenase: pruA (QWT68_02065).
UDP-N-acetyl-alpha-D-glucosamine <=> UDP-N-acetyl-D-mannosamine (R00420, EC 5.1.3.14). Catalysed by UDP-N-acetylglucosamine 2-epimerase (non-hydrolysing): wecB (QWT68_10495).
Hexadecanoic acid <=> Palmitoyl-CoA. ATP + Hexadecanoic acid + CoA <=> AMP + Palmitoyl-CoA + Diphosphate (R01280, EC 6.2.1.3). Catalysed by long-chain-fatty-acid---CoA ligase: QWT68_03345.

The pathway described above: Metabolic pathways - Sporosarcina trichiuri
KEGG pathway strb01100
